Model Exported from COBRA Toolbox (hongzhonglu/yeast_GEM_multi_omics_analysis): Histidine metabolism
Organism: Saccharomyces cerevisiae S288C
13 reactions and 10 genes.

- ATP + PRPP => 5-phosphoribosyl-ATP + diphosphate in the cytoplasm. ATP phosphoribosyltransferase, encoded by HIS1 [YER055C].
- 5-phosphoribosyl-ATP + H2O => 1-(5-phosphoribosyl)-5'-AMP + diphosphate + H+ in the cytoplasm. phosphoribosyl-ATP pyrophosphatase, encoded by HIS4 [YCL030C].
- 1-(5-phosphoribosyl)-5'-AMP + H2O => 1-(5-phospho-D-ribosyl)-5-[(5-phospho-D-ribosylamino)methylideneamino]imidazole-4-carboxamide in the cytoplasm. phosphoribosyl-AMP cyclohydrolase, encoded by HIS4 [YCL030C].
- 1-(5-phospho-D-ribosyl)-5-[(5-phospho-D-ribosylamino)methylideneamino]imidazole-4-carboxamide => 5-[(5-phospho-1-deoxy-D-ribulos-1-ylamino)methylideneamino]-1-(5-phospho-D-ribosyl)imidazole-4-carboxamide in the cytoplasm. 1-(5-phosphoribosyl)-5-[(5-phosphoribosylamino)methylideneamino)imidazole-4-carboxamide isomerase, encoded by HIS6 [YIL020C].
- 5-[(5-phospho-1-deoxy-D-ribulos-1-ylamino)methylideneamino]-1-(5-phospho-D-ribosyl)imidazole-4-carboxamide + L-glutamine => AICAR + D-erythro-1-(imidazol-4-yl)glycerol 3-phosphate + H+ + L-glutamate in the cytoplasm. Imidazole-glycerol-3-phosphate synthase, encoded by HIS7 [YBR248C].
- D-erythro-1-(imidazol-4-yl)glycerol 3-phosphate => 3-(imidazol-4-yl)-2-oxopropyl dihydrogen phosphate + H2O in the cytoplasm. imidazoleglycerol-phosphate dehydratase, encoded by HIS3 [YOR202W].
- 3-(imidazol-4-yl)-2-oxopropyl dihydrogen phosphate + L-glutamate => 2-oxoglutarate + L-histidinol phosphate in the cytoplasm. histidinol-phosphate transaminase, encoded by HIS5 [YIL116W].
- H2O + L-histidinol phosphate => L-histidinol + phosphate in the cytoplasm. histidinol-phosphatase, encoded by HIS2 [YFR025C].
- H2O + L-histidinol + 2 NAD => 3 H+ + L-histidine + 2 NADH in the cytoplasm. histidinol dehydrogenase, encoded by HIS4 [YCL030C].
- L-histidine + S-adenosyl-L-methionine => H+ + N(pros)-methyl-L-histidine + S-adenosyl-L-homocysteine in the cytoplasm. hnRNP arginine N-methyltransferase, encoded by HMT1 [YBR034C]. MetaNetX ID curated (PR #220)
- S-adenosyl-L-methionine + carnosine <=> H+ + S-adenosyl-L-homocysteine + anserine in the cytoplasm. S-adenosyl-L-methionine:carnosine N-methyltransferase, encoded by YNL092W. added after new annotation (PR #142)
- H2O + raffinose => D-fructose + melibiose in the cytoplasm. raffinose invertase, no gene assigned. model.S(612,2007) curated (PR #222)
- H2O + NAD + Imidazole-4-acetaldehyde <=> 2 H+ + NADH + Imidazole-4-acetate in the cytoplasm. Imidazole acetaldehyde:NAD+ oxidoreductase, encoded by HFD1 [YMR110C]. added after new annotation (PR #142) | model.S(601,3660) curated (PR #222)